GnRH secretion - Canis lupus dingo (dingo)
KEGG pathway clud04929
Organism: Canis lupus dingo (dingo) (Eukaryotes > Animals > Mammals > Carnivora)
Genes are placed on KEGG's reference pathway by orthology. The organism may not use every step.
Class: Organismal Systems > Endocrine system

[Interactions and regulation (reference wiring, genes placed by orthology)]
* CACNA1G/CACNA1H/CACNA1I is linked to TRPC1/TRPC4/TRPC5 (relation type not given).
* GABBR2/GABBR1 is linked to KCNJ11 group (KCNJ11, KCNJ3, KCNJ6, KCNJ9, KCNJ5) (relation type not given).
* Estradiol-17beta is linked to KISS1 (relation type not given).
* KISS1 is linked to KISS1R (relation type not given).
* KISS1R is linked to GNA11/112644686 [GNAQ], PIK3R3 group (PIK3R3, PIK3R1, PIK3R2, PIK3CD, PIK3CB, PIK3CA) and ARRB2/ARRB1 (relation type not given).
* GNA11/112644686 [GNAQ] is linked to PLCB3 group (PLCB3, PLCB4, PLCB1, PLCB2) (relation type not given).
* PLCB3 group is linked to Diacylglycerol and D-myo-Inositol 1,4,5-trisphosphate (relation type not given).
* Diacylglycerol is linked to PRKCA/PRKCB/PRKCG, TRPC1/TRPC4/TRPC5 and KCNJ11 group (relation type not given).
* PRKCA/PRKCB/PRKCG is linked to HRAS/KRAS/NRAS and KCNN1 group (KCNN1, KCNN2, KCNN3, KCNN4) (relation type not given).
* HRAS/KRAS/NRAS is linked to RAF1 (relation type not given).
* RAF1 is linked to MAP2K1/MAP2K2 (relation type not given).
* MAP2K1/MAP2K2 is linked to MAPK3/MAPK1/112669083 [ERK] (relation type not given).
* MAPK3/MAPK1/112669083 [ERK] is linked to GNRH1 (relation type not given).
* D-myo-Inositol 1,4,5-trisphosphate is linked to ITPR1/ITPR2/ITPR3 (relation type not given).
* ITPR1/ITPR2/ITPR3 is linked to Calcium cation (relation type not given).
* Calcium cation is linked to PRKCA/PRKCB/PRKCG (relation type not given).
* ARRB2/ARRB1 is linked to MAPK3/MAPK1/112669083 [ERK] (relation type not given).
* PIK3R3 group is linked to AKT2/AKT3/AKT1 (relation type not given).
* AKT2/AKT3/AKT1 is linked to GNRH1 (relation type not given).
* Testosterone is linked to KISS1 (relation type not given).
* Estradiol-17beta is linked to ESR2 and GPER1 (relation type not given).
* ESR2 is linked to CACNA1G, CACNA1H and CACNA1I (relation type not given).

[Genes]
* PIK3CD (112646871): phosphatidylinositol 4,5-bisphosphate 3-kinase catalytic subunit delta isoform isoform X5 [K00922; EC 2.7.1.153]
* PIK3CB (112661215): phosphatidylinositol 4,5-bisphosphate 3-kinase catalytic subunit beta isoform [K00922; EC 2.7.1.153]
* PIK3CA (112662621): phosphatidylinositol 4,5-bisphosphate 3-kinase catalytic subunit alpha isoform [K00922; EC 2.7.1.153]
* PIK3R3 (112642563): phosphatidylinositol 3-kinase regulatory subunit gamma isoform X1 [K02649]
* PIK3R1 (112660199): phosphatidylinositol 3-kinase regulatory subunit alpha isoform X1 [K02649]
* PIK3R2 (112666735): phosphatidylinositol 3-kinase regulatory subunit beta [K02649]
* PRKCA (112652873): protein kinase C alpha type isoform X1 [K02677; EC 2.7.11.13]
* HRAS (112663536): GTPase HRas isoform X1 [K02833]
* GPER1 (112640171): G-protein coupled estrogen receptor 1 [K04246]
* RAF1 (112661394): RAF proto-oncogene serine/threonine-protein kinase isoform X1 [K04366; EC 2.7.11.1]
* MAP2K1 (112675721): dual specificity mitogen-activated protein kinase kinase 1 [K04368; EC 2.7.12.2]
* MAP2K2 (112666294): dual specificity mitogen-activated protein kinase kinase 2 isoform X1 [K04369; EC 2.7.12.2]
* MAPK3 (112640050): mitogen-activated protein kinase 3 isoform X1 [K04371; EC 2.7.11.24]
* 112669083: mitogen-activated protein kinase 3-like [K04371; EC 2.7.11.24]
* MAPK1 (112677029): mitogen-activated protein kinase 1 [K04371; EC 2.7.11.24]
* ARRB2 (112647518): beta-arrestin-2 isoform X1 [K04439]
* ARRB1 (112667412): beta-arrestin-1 isoform X1 [K04439]
* AKT2 (112645463): RAC-beta serine/threonine-protein kinase isoform X1 [K04456; EC 2.7.11.1]
* AKT3 (112648737): RAC-gamma serine/threonine-protein kinase isoform X1 [K04456; EC 2.7.11.1]
* AKT1 (112658031): RAC-alpha serine/threonine-protein kinase [K04456; EC 2.7.11.1]
* GABBR2 (112649760): gamma-aminobutyric acid type B receptor [K04615]
* GABBR1 (112674475): gamma-aminobutyric acid type B receptor [K04615]
* 112644686: guanine nucleotide-binding protein G(q) subunit alpha isoform X2 [K04634]
* GNA11 (112666259): guanine nucleotide-binding protein subunit alpha-11 [K04635]
* CACNA1C (112668971): voltage-dependent L-type calcium channel subunit alpha-1C isoform X3 [K04850]
* CACNA1D (112665919): voltage-dependent L-type calcium channel subunit alpha-1D isoform X1 [K04851]
* CACNA1F (112673110): voltage-dependent L-type calcium channel subunit alpha-1F isoform X1 [K04853]
* CACNA1G (112655056): voltage-dependent T-type calcium channel subunit alpha-1G isoform X1 [K04854]
* CACNA1H (112640592): voltage-dependent T-type calcium channel subunit alpha-1H isoform X1 [K04855]
* CACNA1I (112675168): voltage-dependent T-type calcium channel subunit alpha-1I [K04856]
* CACNA1S (112667091): voltage-dependent L-type calcium channel subunit alpha-1S isoform X1 [K04857]
* KCNN1 (112666731): small conductance calcium-activated potassium channel protein 1 isoform X1 [K04942]
* KCNN2 (112659635): small conductance calcium-activated potassium channel protein 2 [K04943]
* KCNN3 (112648959): small conductance calcium-activated potassium channel protein 3 isoform X1 [K04944]
* KCNN4 (112645358): intermediate conductance calcium-activated potassium channel protein 4 isoform X1 [K04945]
* HCN1 (112651549): potassium\/sodium hyperpolarization-activated cyclic nucleotide-gated channel 1 [K04954]
* HCN2 (112666149): potassium\/sodium hyperpolarization-activated cyclic nucleotide-gated channel 2 [K04955]
* HCN3 (112648929): potassium\/sodium hyperpolarization-activated cyclic nucleotide-gated channel 3 isoform X2 [K04956]
* ITPR1 (112662581): inositol 1,4,5-trisphosphate receptor type 1 isoform X1 [K04958]
* ITPR2 (112665544): inositol 1,4,5-trisphosphate receptor type 2 isoform X1 [K04959]
* ITPR3 (112641421): inositol 1,4,5-trisphosphate receptor type 3 isoform X3 [K04960]
* TRPC1 (112661130): short transient receptor potential channel 1 isoform X1 [K04964]
* TRPC4 (112669382): short transient receptor potential channel 4 isoform X1 [K04967]
* TRPC5 (112649291): short transient receptor potential channel 5 [K04968]
* KCNJ3 (112674741): G protein-activated inward rectifier potassium channel 1 isoform X1 [K04997]
* KCNJ5 (112671069): G protein-activated inward rectifier potassium channel 4 [K04999]
* KCNJ6 (112661624): G protein-activated inward rectifier potassium channel 2 [K05000]
* KCNJ9 (112642979): G protein-activated inward rectifier potassium channel 3 [K05002]
* KCNJ11 (112667697): ATP-sensitive inward rectifier potassium channel 11 [K05004]
* GNRH1 (112669723): gonadotropin-releasing hormone [K05252]
* PLCB3 (112659377): 1-phosphatidylinositol 4,5-bisphosphate phosphodiesterase beta-3 isoform X1 [K05858; EC 3.1.4.11]
* PLCB4 (112673608): 1-phosphatidylinositol 4,5-bisphosphate phosphodiesterase beta-4 isoform X2 [K05858; EC 3.1.4.11]
* PLCB1 (112673609): 1-phosphatidylinositol 4,5-bisphosphate phosphodiesterase beta-1 isoform X1 [K05858; EC 3.1.4.11]
* PLCB2 (112676127): 1-phosphatidylinositol 4,5-bisphosphate phosphodiesterase beta-2 isoform X5 [K05858; EC 3.1.4.11]
* SPP1 (112645608): osteopontin isoform X1 [K06250]
* KRAS (112665533): GTPase KRas isoform X1 [K07827]
* NRAS (112664166): GTPase NRas [K07828]
* KISS1R (112666962): KISS1 receptor [K08374]
* LHB (112645171): lutropin subunit beta [K08521]
* CGA (112658584): glycoprotein hormones alpha chain [K08522]
* ESR2 (112657266): estrogen receptor beta [K08551]
* PRKCB (112640230): protein kinase C beta type isoform X1 [K19662; EC 2.7.11.13]
* PRKCG (112645036): protein kinase C gamma type [K19663; EC 2.7.11.13]
* KISS1 (112643246): metastasis-suppressor KiSS-1 [K23140]
